AGORA2 Escherichia coli O08: Vitamin B2 metabolism
Organism: Escherichia coli O08
14 reactions and 17 genes.

- D-ribulose 5-phosphate(2-) → 3,4-dihydroxy-2-butanone 4-phosphate + Formate + proton in the cytosol. 3,4-Dihydroxy-2-butanone-4-phosphate synthase (EC 4.1.99.12), encoded by 1227814.3.3044_6.peg.
- 4-(1-D-Ribitylamino)-5-aminouracil + 3,4-dihydroxy-2-butanone 4-phosphate → 6,7-Dimethyl-8-(1-D-ribityl)lumazine + 2 Water + hydrogenphosphate in the cytosol. riboflavin synthase (EC 2.5.1.9), encoded by 1227814.3.389_8.peg.
- 2 6,7-Dimethyl-8-(1-D-ribityl)lumazine → 4-(1-D-Ribitylamino)-5-aminouracil + Riboflavin in the cytosol. riboflavin synthase (EC 2.5.1.9), encoded by 1227814.3.1612_10.peg.
- ATP + Riboflavin → ADP + FMN + proton in the cytosol. Riboflavin Kinase (EC 2.7.1.26), encoded by 1227814.3.17_19_17.peg.
- ATP + FMN + proton → Flavin adenine dinucleotide oxidized + Diphosphate in the cytosol. FMN Adenylyltransferase (EC 2.7.7.2), encoded by 1227814.3.17_19_17.peg.
- FMN + proton + Nicotinamide adenine dinucleotide - reduced → Reduced FMN + Nicotinamide adenine dinucleotide in the cytosol. FMN reductase (EC 1.5.1.29), encoded by C202_RS19630 or WP_001028095.1.
- 2,5-Diamino-6-(ribosylamino)-4-(3H)-pyrimidinone 5-phosphate + Water + proton → 5-Amino-6-(5-phosphoribosylamino)uracil + Ammonium in the cytosol. diaminohydroxyphosphoribosylaminopryrimidine deaminase (25drapp) (EC 3.5.4.26), encoded by 1227814.3.388_2_5.peg.
- 5-Amino-6-(5-phosphoribosylamino)uracil + proton + Nicotinamide adenine dinucleotide phosphate - reduced → 5-Amino-6-(5-phosphoribitylamino)uracil + Nicotinamide adenine dinucleotide phosphate in the cytosol. 5-amino-6-(5-phosphoribosylamino)uracil reductase (EC 1.1.1.193), encoded by 1227814.3.388_2_5.peg.
- 5-Amino-6-(5-phosphoribitylamino)uracil + Water → 4-(1-D-Ribitylamino)-5-aminouracil + hydrogenphosphate in the cytosol. pyrimidine phosphatase (EC 3.1.3.-), no gene assigned.
- 4 Fe2+ + 4 proton + O2 → 4 Fe3+ + 2 Water in the cytosol. Ferroxidase (EC 1.16.3.1), encoded by C202_RS20265.
- GTP + 3 Water → 2,5-Diamino-6-hydroxy-4-(5-phosphoribosylamino)-pyrimidine + Formate + 2 proton + Diphosphate in the cytosol. GTP cyclohydrolase II (EC 3.5.4.25), encoded by 1227814.3.1250.peg.
- 2,5-Diamino-6-hydroxy-4-(5-phosphoribosylamino)-pyrimidine + Water + proton → 5-Amino-6-(5-phosphoribosylamino)uracil + Ammonium in the cytosol. diaminohydroxyphosphoribosylaminopyrimidine deaminase (EC 3.5.4.26), encoded by (C202_RS22080 and C202_RS22080) or (WP_001301062.1 or C202_RS10230).
- ATP + GTP → AMP + Guanosine 3-diphosphate 5-triphosphate + proton in the cytosol. GTP diphosphokinase (EC 2.7.6.5), encoded by C202_RS10670 or C202_RS06420 or WP_000226815.1.
- Water + NMN → hydrogenphosphate + N-Ribosylnicotinamide in the cytosol. 5-Nucleotidase (dTMP) (EC 3.1.3.35, 3.1.3.5, 3.1.3.89), encoded by C202_RS21740 or C202_RS04345.